Path2Models BMID000000140233: Phosphonate and phosphinate metabolism
Organism: Thauera sp. (strain MZ1T)
1 reaction and 1 gene.
The model assigns no subsystems; reactions are grouped by the KEGG pathway of their KEGG reaction, so a group may be only a fragment of its pathway. Arrows are two-way because the pipeline did not curate directions.

1. Phosphonoacetate phosphonohydrolase, EC 3.11.1.2
   H2O + hydrogen phosphonatoacetate(2-) ⇌ H(+) + acetate + phosphate  (intracellular)
   Genes: Tmz1t_2498